# Galactose metabolism - Agaricus bisporus var. bisporus H97
KEGG pathway abv00052
Organism: Agaricus bisporus var. bisporus H97 (Eukaryotes > Fungi > Basidiomycetes > Agaricomycetes)
Derived from the reference map by orthology, which does not show that the pathway is active here.
Class: Metabolism > Carbohydrate metabolism

Galactose degradation, Leloir pathway, galactose => alpha-D-glucose-1P (module M00632, partly present):
(1) D-Galactose <=> alpha-D-Galactose (R10619, EC 5.1.3.3). Catalysed by aldose 1-epimerase: AGABI2DRAFT_194630 (AGABI2DRAFT194630), AGABI2DRAFT_191563 (AGABI2DRAFT191563).
(2) alpha-D-Galactose => alpha-D-Galactose 1-phosphate. ATP + alpha-D-Galactose <=> ADP + alpha-D-Galactose 1-phosphate (R01092, EC 2.7.1.6). Catalysed by galactokinase: AGABI2DRAFT_65690 (AGABI2DRAFT65690).
(3) alpha-D-Galactose 1-phosphate + UDP-glucose <=> UDP-alpha-D-galactose + D-Glucose 1-phosphate. UDP-glucose + alpha-D-Galactose 1-phosphate <=> D-Glucose 1-phosphate + UDP-alpha-D-galactose (R00955, EC 2.7.7.12). Catalysed by UDPglucose--hexose-1-phosphate uridylyltransferase: AGABI2DRAFT_190672 (AGABI2DRAFT190672).
(4) UDP-alpha-D-galactose <=> UDP-glucose. Reaction R00291. No gene is listed for this step.

Further reactions:
  D-Galactonate => 2-Dehydro-3-deoxy-D-galactonate. D-Galactonate <=> 2-Dehydro-3-deoxy-D-galactonate + H2O (R03033, EC 4.2.1.6). Catalysed by galactonate dehydratase: AGABI2DRAFT_187049 (AGABI2DRAFT187049).
  D-Tagatose 6-phosphate <=> D-Tagatose 1,6-bisphosphate. D-Tagatose 6-phosphate + ATP <=> D-Tagatose 1,6-bisphosphate + ADP (R03236, EC 2.7.1.11). Catalysed by 6-phosphofructokinase 1: AGABI2DRAFT_191352 (AGABI2DRAFT191352).
  D-Tagatose 6-phosphate <=> D-Tagatose 1,6-bisphosphate. CTP + D-Tagatose 6-phosphate <=> CDP + D-Tagatose 1,6-bisphosphate (R03237, EC 2.7.1.11). Catalysed by 6-phosphofructokinase 1: AGABI2DRAFT_191352.
  D-Tagatose 6-phosphate <=> D-Tagatose 1,6-bisphosphate. UTP + D-Tagatose 6-phosphate <=> UDP + D-Tagatose 1,6-bisphosphate (R03238, EC 2.7.1.11). Catalysed by 6-phosphofructokinase 1: AGABI2DRAFT_191352.
  D-Tagatose 6-phosphate <=> D-Tagatose 1,6-bisphosphate. ITP + D-Tagatose 6-phosphate <=> IDP + D-Tagatose 1,6-bisphosphate (R03239, EC 2.7.1.11). Catalysed by 6-phosphofructokinase 1: AGABI2DRAFT_191352.
  alpha-D-Glucose <=> alpha-D-Glucose 6-phosphate. ATP + alpha-D-Glucose <=> ADP + alpha-D-Glucose 6-phosphate (R01786, EC 2.7.1.1). Catalysed by hexokinase: AGABI2DRAFT_184646 (AGABI2DRAFT184646), AGABI2DRAFT_194802 (AGABI2DRAFT194802).
  alpha-D-Galactosyl-(1->3)-1D-myo-inositol <=> D-Galactose + myo-Inositol. alpha-D-Galactosyl-(1->3)-1D-myo-inositol + H2O <=> myo-Inositol + D-Galactose (R01194, EC 3.2.1.22). Catalysed by alpha-galactosidase: AGABI2DRAFT_194078 (AGABI2DRAFT194078), AGABI2DRAFT_228269 (AGABI2DRAFT228269), AGABI2DRAFT_70106 (AGABI2DRAFT70106), AGABI2DRAFT_144304 (AGABI2DRAFT144304).
  Raffinose => Sucrose. Raffinose + H2O <=> D-Galactose + Sucrose (R01103, EC 3.2.1.22). Catalysed by alpha-galactosidase: AGABI2DRAFT_194078, AGABI2DRAFT_228269, AGABI2DRAFT_70106, AGABI2DRAFT_144304.
  Sucrose => D-Glucose + D-Fructose. Sucrose + H2O <=> D-Fructose + D-Glucose (R00801, EC 3.2.1.20). Catalysed by alpha-glucosidase: AGABI2DRAFT_183688 (AGABI2DRAFT183688), AGABI2DRAFT_64273 (AGABI2DRAFT64273), AGABI2DRAFT_190944 (AGABI2DRAFT190944).
  Melibiose => D-Galactose + D-Glucose. Melibiose + H2O <=> D-Galactose + D-Glucose (R01101, EC 3.2.1.22). Catalysed by alpha-galactosidase: AGABI2DRAFT_194078, AGABI2DRAFT_228269, AGABI2DRAFT_70106, AGABI2DRAFT_144304.
  Stachyose => D-Galactose + Raffinose. Stachyose + H2O <=> Raffinose + D-Galactose (R03634, EC 3.2.1.22). Catalysed by alpha-galactosidase: AGABI2DRAFT_194078, AGABI2DRAFT_228269, AGABI2DRAFT_70106, AGABI2DRAFT_144304.
  D-Gal alpha 1->6D-Gal alpha 1->6D-Glucose => Melibiose + D-Galactose. D-Gal alpha 1->6D-Gal alpha 1->6D-Glucose + H2O <=> D-Galactose + Melibiose (R05549, EC 3.2.1.22). Catalysed by alpha-galactosidase: AGABI2DRAFT_194078, AGABI2DRAFT_228269, AGABI2DRAFT_70106, AGABI2DRAFT_144304.
  D-Glucose 1-phosphate <=> UDP-glucose. UTP + D-Glucose 1-phosphate <=> Diphosphate + UDP-glucose (R00289, EC 2.7.7.9). Catalysed by UTP--glucose-1-phosphate uridylyltransferase: AGABI2DRAFT_136252 (AGABI2DRAFT136252).
  D-Glucose 1-phosphate <=> alpha-D-Glucose 6-phosphate (R00959, EC 5.4.2.2). Catalysed by phosphoglucomutase: AGABI2DRAFT_222809 (AGABI2DRAFT222809).
  3-beta-D-Galactosyl-sn-glycerol <=> Glycerol + D-Galactose. 3-beta-D-Galactosyl-sn-glycerol + H2O <=> D-Galactose + Glycerol (R01104, EC 3.2.1.22). Catalysed by alpha-galactosidase: AGABI2DRAFT_194078, AGABI2DRAFT_228269, AGABI2DRAFT_70106, AGABI2DRAFT_144304.
  Epimelibiose <=> D-Mannose + D-Galactose. Epimelibiose + H2O <=> D-Mannose + D-Galactose (R01329, EC 3.2.1.22). Catalysed by alpha-galactosidase: AGABI2DRAFT_194078, AGABI2DRAFT_228269, AGABI2DRAFT_70106, AGABI2DRAFT_144304.
  Melibiitol <=> D-Sorbitol + D-Galactose. Melibiitol + H2O <=> D-Sorbitol + D-Galactose (R02926, EC 3.2.1.22). Catalysed by alpha-galactosidase: AGABI2DRAFT_194078, AGABI2DRAFT_228269, AGABI2DRAFT_70106, AGABI2DRAFT_144304.

Modules complete in this genome:
  UDP-Gal biosynthesis, Gal => UDP-Gal (M00554)
